One carbon pool by folate in Lactobacillus iners
Subsystem of Lactobacillus iners UPII 143-D (Tjmoutinho/Lactobacillus), a genome-scale metabolic model of Lactobacillus iners. It holds 8 reactions and 5 genes.
The model file names no subsystems; reactions are grouped by the subsystem or pathway that their identifiers have in BiGG, VMH, KEGG or MetaCyc, so a group may be only a fragment of its pathway.

reaction | equation | compartment | EC | gene rule | PMID
rxn00907_c: 5,10-methylenetetrahydrofolate:NADP+ oxidoreductase | NADP + 5-10-Methylenetetrahydrofolate <=> NADPH + 5-10-Methenyltetrahydrofolate | cytosol | 1.5.1.5 | 928327_._3_._peg_._522 and 928327_._3_._peg_._522 | -
rxn01211_c: 5,10-Methenyltetrahydrofolate 5-hydrolase(decyclizing) | H2O + 5-10-Methenyltetrahydrofolate <=> H+ + 10-Formyltetrahydrofolate | cytosol | 3.5.4.9 | 928327_._3_._peg_._781 or (928327_._3_._peg_._522 and 928327_._3_._peg_._522) | -
rxn00690_c: Formate:tetrahydrofolate ligase (ADP-forming) | ATP + Formate + Tetrahydrofolate <=> ADP + Phosphate + 10-Formyltetrahydrofolate | cytosol | 6.3.4.3 | 928327_._3_._peg_._781 | -
rxn02283_c: 5-Formyltetrahydrofolate:L-glutamate N-formiminotransferase | L-Glutamate + 5-Formyltetrahydrofolate <=> H+ + Tetrahydrofolate + N-Formyl-L-glutamate | cytosol | 2.1.2.5 | 928327_._3_._peg_._412 | -
rxn00686_c: 5,6,7,8-Tetrahydrofolate:NADP+ oxidoreductase | NADP + Tetrahydrofolate <=> NADPH + H+ + Dihydrofolate | cytosol | 1.5.1.3 | 928327_._3_._peg_._228 | -
rxn01602_c: Dihydrofolate:NADP+ oxidoreductase | NADP + Dihydrofolate <=> NADPH + H+ + Folate | cytosol | 1.5.1.3 | 928327_._3_._peg_._228 | -
rxn01653_c: 5-Formyltetrahydrofolate cyclo-ligase (ADP-forming) | ATP + 5-Formyltetrahydrofolate => ADP + Phosphate + 5-10-Methenyltetrahydrofolate | cytosol | 6.3.3.2 | 928327_._3_._peg_._849 | -
rxn04954_c: 5-methyltetrahydrofolate:NAD+ oxidoreductase | NADH + H+ + 5-10-Methylenetetrahydrofolate => NAD + 5-Methyltetrahydrofolate | cytosol | 1.5.1.20 | - | -